KBase model GCF_000013625.1: Methane metabolism
Organism: Janthinobacterium sp. Marseille
3 reactions and 2 genes.
The model file names no subsystems; reactions are grouped by the subsystem or pathway that their identifiers have in BiGG, VMH, KEGG or MetaCyc, so a group may be only a fragment of its pathway.

- H2O + D-fructose-1,6-bisphosphate -> Phosphate + D-fructose-6-phosphate in the cytosol. D-Fructose-1,6-bisphosphate 1-phosphohydrolase (EC 3.1.3.11), encoded by MMA_RS02870. KEGG R00762.
- ATP + D-fructose-6-phosphate -> ADP + H+ + D-fructose-1,6-bisphosphate in the cytosol. ATP:D-fructose-6-phosphate 1-phosphotransferase (EC 2.7.1.11), no gene assigned. KEGG R00756.
- D-fructose-1,6-bisphosphate <-> Glycerone-phosphate + Glyceraldehyde3-phosphate in the cytosol. D-fructose-1,6-bisphosphate D-glyceraldehyde-3-phosphate-lyase (glycerone-phosphate-forming) (EC 4.1.2.13), encoded by MMA_RS14780. KEGG R01068.